One subsystem of ecModel (SysBioChalmers/EnzymeConstrained_humanModels), a genome-scale metabolic model of Homo sapiens: 20 reactions and 8 genes.

1. (arm)
   H2O + pyridoxal-phosphate -> pmet_HMR_4064  (cytosol)
   Genes: SH3BP1 or ENSG00000100101 or PHOSPHO2 or ENSG00000213160 or PDXP

2. (No1)
   pmet_HMR_4064 [cytosol] + 0.00018275 prot_Q9Y3L3 [extracellular] -> Pi [cytosol] + pyridoxal [cytosol]
   Genes: SH3BP1

3. (No1)
   ATP [cytosol] + pyridoxal [cytosol] + 4.5687e-05 prot_O00764 [extracellular] -> ADP [cytosol] + H+ [cytosol] + pyridoxal-phosphate [cytosol]
   Genes: PDXK

4. (No1)
   H2O2 [cytosol] + pyridoxal [cytosol] + 0.0013889 prot_Q9NVS9 [extracellular] -> O2 [cytosol] + pyridoxine [cytosol]
   Genes: PNPO

5. (No1)
   ATP [cytosol] + pyridoxine [cytosol] + 4.5687e-05 prot_O00764 [extracellular] -> ADP [cytosol] + H+ [cytosol] + pyridoxine-phosphate [cytosol]
   Genes: PDXK

6. (No1)
   O2 [cytosol] + pyridoxine-phosphate [cytosol] + 0.0013889 prot_Q9NVS9 [extracellular] -> H2O2 [cytosol] + pyridoxal-phosphate [cytosol]
   Genes: PNPO

7. (arm)
   H2O + pyridoxine-phosphate -> pmet_HMR_8725  (cytosol)
   Genes: PHOSPHO2 or PDXP

8. (No1)
   0.00018275 prot_Q8TCD6 [extracellular] + pmet_HMR_8725 [cytosol] -> Pi [cytosol] + pyridoxine [cytosol]
   Genes: PHOSPHO2

9. (reversible) (No1)
   O2 [cytosol] + pyridoxine [cytosol] + 0.0013889 prot_Q9NVS9 [extracellular] -> H2O2 [cytosol] + pyridoxal [cytosol]
   Genes: PNPO

10. (No1)
   H2O [cytosol] + O2 [cytosol] + pyridoxal [cytosol] + 9.2593e-06 prot_Q06278 [extracellular] -> 4-pyridoxate [cytosol] + H2O2 [cytosol]
   Genes: AOX1

11. (No2)
   0.00018275 prot_Q96GD0 [extracellular] + pmet_HMR_8725 [cytosol] -> Pi [cytosol] + pyridoxine [cytosol]
   Genes: PDXP

12. (No2)
   pmet_HMR_4064 [cytosol] + 0.00018275 prot_Q8TCD6 [extracellular] -> Pi [cytosol] + pyridoxal [cytosol]
   Genes: PHOSPHO2

13. (No3)
   pmet_HMR_4064 [cytosol] + 0.00018275 prot_Q8NBE8 [extracellular] -> Pi [cytosol] + pyridoxal [cytosol]
   Genes: ENSG00000213160

14. (No4)
   pmet_HMR_4064 [cytosol] + 0.00018275 prot_Q96GD0 [extracellular] -> Pi [cytosol] + pyridoxal [cytosol]
   Genes: PDXP

15. (No1)
   ATP [cytosol] + pyridoxamine [cytosol] + 0.0001462 prot_O00764 [extracellular] -> ADP [cytosol] + H+ [cytosol] + pyridoxamine-phosphate [cytosol]
   Genes: PDXK

16. (No1)
   H2O [cytosol] + O2 [cytosol] + pyridoxamine-phosphate [cytosol] + 0.0013889 prot_Q9NVS9 [extracellular] -> H+ [cytosol] + H2O2 [cytosol] + NH3 [cytosol] + pyridoxal-phosphate [cytosol]
   Genes: PNPO

17. (arm)
   H2O + pyridoxamine-phosphate -> pmet_HMR_8724  (cytosol)
   Genes: PHOSPHO2 or PDXP

18. (No1)
   0.00018275 prot_Q8TCD6 [extracellular] + pmet_HMR_8724 [cytosol] -> Pi [cytosol] + pyridoxamine [cytosol]
   Genes: PHOSPHO2

19. (No1)
   H2O [cytosol] + O2 [cytosol] + pyridoxamine [cytosol] + 0.0013889 prot_Q9NVS9 [extracellular] -> H+ [cytosol] + H2O2 [cytosol] + NH3 [cytosol] + pyridoxal [cytosol]
   Genes: PNPO

20. (No2)
   0.00018275 prot_Q96GD0 [extracellular] + pmet_HMR_8724 [cytosol] -> Pi [cytosol] + pyridoxamine [cytosol]
   Genes: PDXP

Subsystem: Vitamin B6 metabolism